A KEGG organism pathway
Organism: Bacillus subtilis subsp. subtilis 6051-HGW (Prokaryotes > Bacteria > Bacilli > Bacillus)
The steps and any description are KEGG's general ones. This genome's genes are matched to them by orthology.

Reaction sequence 1
1) Nitrate <=> Nitrite. Nitrite + Acceptor + H2O <=> Nitrate + Reduced acceptor (R00798, EC 1.7.99.-). Catalysed by nitrate reductase / nitrite oxidoreductase, alpha subunit: narG (BSU6051_37280); nitrate reductase / nitrite oxidoreductase, beta subunit: narH (BSU6051_37270); assimilatory nitrate reductase catalytic subunit: nasC (BSU6051_03310); nitrate reductase gamma subunit: narI (BSU6051_37250).
2) Nitrite => Ammonia. Ammonia + 3 NAD+ + 2 H2O <=> Nitrite + 3 NADH + 3 H+ (R00787, EC 1.7.1.4). Catalysed by nitrite reductase [NAD(P)H] small subunit: nasE (BSU6051_03290); nitrite reductase [NAD(P)H] large subunit: nasD (BSU6051_03300), nasB (BSU6051_03320). Alternatively: Ammonia + 3 NADP+ + 2 H2O <=> Nitrite + 3 NADPH + 3 H+ (R00789, EC 1.7.1.4). Catalysed by nitrite reductase [NAD(P)H] small subunit: nasE; nitrite reductase [NAD(P)H] large subunit: nasD, nasB.

Further reactions
* Nitrate => Nitrite. Nitrate + Hydroquinone <=> Nitrite + Quinone + H2O (R09497, EC 1.7.5.1). Catalysed by nitrate reductase / nitrite oxidoreductase, alpha subunit: narG; nitrate reductase / nitrite oxidoreductase, beta subunit: narH; nitrate reductase gamma subunit: narI.
* Ammonia => L-Glutamine. ATP + L-Glutamate + Ammonia <=> ADP + Orthophosphate + L-Glutamine (R00253, EC 6.3.1.2). Catalysed by glutamine synthetase: glnA (BSU6051_17460).
* L-Glutamate <=> Ammonia. L-Glutamate + NAD+ + H2O <=> 2-Oxoglutarate + Ammonia + NADH + H+ (R00243, EC 1.4.1.2). Catalysed by glutamate dehydrogenase: gudB (BSU6051_22960), rocG (BSU6051_37790).
* L-Glutamate <=> Ammonia. L-Glutamate + NADP+ + H2O <=> 2-Oxoglutarate + Ammonia + NADPH + H+ (R00248, EC 1.4.1.13). Catalysed by glutamate synthase (NADPH) large chain: gltA (BSU6051_18450); glutamate synthase (NADPH) small chain: gltB (BSU6051_18440).
* L-Glutamine => L-Glutamate. 2 L-Glutamate + NADP+ <=> L-Glutamine + 2-Oxoglutarate + NADPH + H+ (R00114, EC 1.4.1.13). Catalysed by glutamate synthase (NADPH) large chain: gltA; glutamate synthase (NADPH) small chain: gltB.
* CO2 => HCO3-. HCO3- + H+ <=> CO2 + H2O (R10092, EC 4.2.1.1). Catalysed by carbonic anhydrase: ytiB (BSU6051_30690), yvdA (BSU6051_34670); carbonic anhydrase: ytoA (BSU6051_30520).
* 2-Nitropropane => Nitrite. Ethylnitronate + Oxygen + Reduced FMN <=> Acetaldehyde + Nitrite + FMN + H2O (R00025, EC 1.13.12.16). Catalysed by nitronate monooxygenase: yrpB (BSU6051_26800).

Other genes on the map
* nasA (BSU6051_03330): nitrate transporter NasA [K02575]
* narK (BSU6051_37320): nitrite extrusion permease NarK [K02575]

The pathway described above: Nitrogen metabolism - Bacillus subtilis subsp. subtilis 6051-HGW
KEGG pathway bsh00910
Class: Metabolism > Energy metabolism

The biological process of the nitrogen cycle is a complex interplay among different microorganisms catalyzing different reactions, where nitrogen is found in various oxidation states ranging from +5 in nitrate to -3 in ammonia. The core nitrogen cycle involves four reduction pathways and two oxidation pathways. Nitrogen fixation is the process of reducing atmospheric molecular nitrogen to ammonia, a biologically useful reduced form incorporated into amino acids and other vital compounds. The ability of fixing atmospheric nitrogen by the nitrogenase enzyme complex is present in restricted prokaryotes (diazotrophs). The other reduction pathways are assimilatory nitrate reduction and dissimilatory nitrate reduction both for conversion to ammonia, and denitrification. Denitrification is a respiration in which nitrate or nitrite is reduced as a terminal electron acceptor under low oxygen or anoxic conditions, producing gaseous nitrogen compounds (N2, NO and N2O) to the atmosphere. The two oxidation pathways are nitrification and anaerobic ammonium oxidation (anammox). Nitrification is the oxidation of ammonia (NH3) with oxygen into nitrite followed by the oxidation of nitrite into nitrate. The first step is performed by ammonia-oxidizing microorganisms (e.g., Nitrosomonas and Nitrosococcus) and the second step by nitrite-oxidizing microorganisms (e.g., Nitrobacter). Anammox is a biochemical process of oxidizing ammonium (NH4+) into dinitrogen gas (N2) using nitrite as an electron acceptor. It occurs in the anammoxosome, a membrane bound compartment inside the cytoplasm, of anammox bacteria (e.g., Planctomycetes).

Modules complete in this genome
* Assimilatory nitrate reduction, nitrate => ammonia (M00531)
